One subsystem of Path2Models BMID000000140571, a genome-scale metabolic model of Runella slithyformis (strain ATCC 29530 / DSM 19594 / LMG 11500 / NCIMB 11436 / LSU 4): 22 reactions and 32 genes.
The model assigns no subsystems; reactions are grouped by the KEGG pathway of their KEGG reaction, so a group may be only a fragment of its pathway. Arrows are two-way because the pipeline did not curate directions.

1. L-aspartate:oxygen oxidoreductase, EC 1.4.3.16
   H(+) + hydrogen peroxide + Iminoaspartate ⇌ dioxygen + L-aspartate(1-)  (intracellular)
   Genes: Runsl_1164 or MetaCyc_GHKZ_1174_MONOMER

2. L-aspartate:NADP+ oxidoreductase (deaminating), EC 1.4.1.21
   H(+) + H(+) + Iminoaspartate + NADPH ⇌ L-aspartate(1-) + NADP(+)  (intracellular)
   Genes: Runsl_1164

3. L-aspartate:NAD+ oxidoreductase (deaminating), EC 1.4.1.21
   H(+) + H(+) + NADH(2-) + Iminoaspartate ⇌ L-aspartate(1-) + NAD(+)  (intracellular)
   Genes: Runsl_1164

4. Deamido-NAD+:L-glutamine amido-ligase (AMP-forming), EC 6.3.1.5, 6.3.5.1
   H2O + ATP + deamido-NAD(2-) + L-glutamine zwitterion ⇌ H(+) + diphosphate(3-) + AMP + NAD(+) + L-glutamate  (intracellular)
   Genes: Runsl_2527 or MetaCyc_GHKZ_2549_MONOMER

5. ATP:nicotinamide-nucleotide adenylyltransferase, EC 2.7.7.1, 2.7.7.18
   H(+) + ATP + beta-nicotinamide D-ribonucleotide ⇌ diphosphate(3-) + NAD(+)  (intracellular)
   Genes: Runsl_0723

6. ATP:NAD+ 2'-phosphotransferase, EC 2.7.1.23
   H(+) + NADP(+) + ADP ⇌ ATP + NAD(+)  (intracellular)
   Genes: Runsl_2223 or Runsl_2841 or Runsl_2842 or Runsl_2843 or MetaCyc_GHKZ_2245_MONOMER

7. NADPH:NAD+ oxidoreductase, EC 1.6.1.1, 1.6.1.2
   NADPH + NAD(+) ⇌ NADH(2-) + NADP(+)  (intracellular)
   Genes: Runsl_2841 or Runsl_2842 or Runsl_2843 or Runsl_2223 or MetaCyc_GHKZ_2864_MONOMER or MetaCyc_GHKZ_2863_MONOMER or MetaCyc_GHKZ_2865_MONOMER

8. NADP+ 2'-phosphohydrolase, EC 3.1.3.-
   H2O + NADP(+) ⇌ NAD(+) + phosphate  (intracellular)

9. deamido-NAD+:ammonia ligase (AMP-forming), EC 6.3.1.5, 6.3.5.1
   H(+) + diphosphate(3-) + AMP + NAD(+) ⇌ NH4(+) + ATP + deamido-NAD(2-)  (intracellular)
   Genes: Runsl_2527 or MetaCyc_GHKZ_2549_MONOMER

10. ATP:nicotinamide-nucleotide adenylyltransferase, EC 2.7.7.1, 2.7.7.18
   H(+) + nicotinate beta-D-ribonucleotide + ATP ⇌ diphosphate(3-) + deamido-NAD(2-)  (intracellular)
   Genes: Runsl_0723 or MetaCyc_GHKZ_730_MONOMER

11. Nicotinate-nucleotide:pyrophosphate phosphoribosyltransferase (carboxylating), EC 2.4.2.19
   2 H(+) + 5-phosphoribosyl diphosphate + quinolinate(2-) ⇌ diphosphate(3-) + CO(2) + nicotinate beta-D-ribonucleotide  (intracellular)
   Genes: Runsl_4107 or MetaCyc_GHKZ_4143_MONOMER

12. Nicotinate D-ribonucleotide phosphohydrolase, EC 3.1.3.5
   nicotinate beta-D-ribonucleotide + H2O ⇌ beta-D-ribosylnicotinate + phosphate  (intracellular)
   Genes: Runsl_0153 or Runsl_3154 or Runsl_3843

13. Nicotinate D-ribonucleoside:orthophosphate ribosyltransferase, EC 2.4.2.1
   H(+) + nicotinate + alpha-D-ribose 1-phosphate(2-) ⇌ beta-D-ribosylnicotinate + phosphate  (intracellular)
   Genes: Runsl_4567

14. Nicotinate D-ribonucleotide:diphosphate phosphoribosyltransferase, EC 2.4.2.11
   H(+) + nicotinate + 5-phosphoribosyl diphosphate ⇌ diphosphate(3-) + nicotinate beta-D-ribonucleotide  (intracellular)

15. Nicotinamide-D-ribonucleotide amidohydrolase, EC 3.5.1.42
   H2O + beta-nicotinamide D-ribonucleotide ⇌ NH4(+) + nicotinate beta-D-ribonucleotide  (intracellular)
   Genes: MetaCyc_GHKZ_5414_MONOMER

16. Nicotinamide amidohydrolase, EC 3.5.1.19
   H2O + nicotinamide ⇌ NH4(+) + nicotinate  (intracellular)
   Genes: MetaCyc_GHKZ_3042_MONOMER

17. NAD nucleosidase, mitochondrial, EC 3.2.2.5, 3.2.2.6, 3.5.1.-
   H2O + NAD(+) ⇌ H(+) + nicotinamide + ADP-D-ribose  (intracellular)

18. N-Ribosylnicotinamide:orthophosphate ribosyltransferase, EC 2.4.2.1
   H(+) + nicotinamide + alpha-D-ribose 1-phosphate(2-) ⇌ beta-nicotinamide D-riboside + phosphate  (intracellular)
   Genes: Runsl_4567

19. Nicotinamide ribonucleotide phosphohydrolase, EC 3.1.3.5
   H2O + beta-nicotinamide D-ribonucleotide ⇌ beta-nicotinamide D-riboside + phosphate  (intracellular)
   Genes: Runsl_0153 or Runsl_3154 or Runsl_3843 or MetaCyc_GHKZ_3176_MONOMER or MetaCyc_GHKZ_5960_MONOMER or MetaCyc_GHKZ_3177_MONOMER or MetaCyc_GHKZ_3872_MONOMER

20. Nicotinamide D-ribonucleotide phosphoribohydrolase, EC 3.2.2.14
   H2O + beta-nicotinamide D-ribonucleotide ⇌ H(+) + nicotinamide + D-ribose 5-phosphate  (intracellular)

21. NAD+ phosphohydrolase, EC 3.6.1.22, 3.6.1.9, 6.5.1.2
   H2O + NAD(+) ⇌ 2 H(+) + AMP + beta-nicotinamide D-ribonucleotide  (intracellular)
   Genes: MetaCyc_GHKZ_2413_MONOMER or MetaCyc_GHKZ_2857_MONOMER or MetaCyc_GHKZ_4990_MONOMER or MetaCyc_GHKZ_5209_MONOMER

22. glycerone phosphate:iminosuccinate alkyltransferase (cyclizing), EC 2.5.1.72
   Iminoaspartate + glycerone phosphate ⇌ 2 H2O + quinolinate(2-) + phosphate  (intracellular)
   Genes: Runsl_3722 or MetaCyc_GHKZ_3751_MONOMER

Genes: Runsl_1164, MetaCyc_GHKZ_1174_MONOMER, Runsl_3722, MetaCyc_GHKZ_3751_MONOMER, Runsl_4107, MetaCyc_GHKZ_4143_MONOMER, Runsl_0153, Runsl_3154, Runsl_3843, Runsl_4567, Runsl_0723, MetaCyc_GHKZ_730_MONOMER, Runsl_2527, MetaCyc_GHKZ_2549_MONOMER, MetaCyc_GHKZ_3176_MONOMER, MetaCyc_GHKZ_5960_MONOMER, MetaCyc_GHKZ_3177_MONOMER, MetaCyc_GHKZ_3872_MONOMER, Runsl_2223, Runsl_2841, Runsl_2842, Runsl_2843, MetaCyc_GHKZ_2245_MONOMER, MetaCyc_GHKZ_2864_MONOMER, MetaCyc_GHKZ_2863_MONOMER, MetaCyc_GHKZ_2865_MONOMER, MetaCyc_GHKZ_3042_MONOMER, MetaCyc_GHKZ_5414_MONOMER, MetaCyc_GHKZ_2413_MONOMER, MetaCyc_GHKZ_2857_MONOMER, MetaCyc_GHKZ_4990_MONOMER, MetaCyc_GHKZ_5209_MONOMER

Subsystem: Nicotinate and nicotinamide metabolism